Pathway: Selenocompound metabolism - Streptomyces sp. Mg1
KEGG pathway strm00450
Organism: Streptomyces sp. Mg1 (Prokaryotes > Bacteria > Actinomycetota > Streptomyces)
The steps and any description are KEGG's general ones. This genome's genes are matched to them by orthology.
Class: Metabolism > Metabolism of other amino acids

Reactions
  L-Selenocysteine => L-Alanine + Hydrogen selenide. L-Selenocysteine + Reduced acceptor <=> Hydrogen selenide + L-Alanine + Acceptor (R03599, EC 4.4.1.16). Catalysed by cysteine desulfurase / selenocysteine lyase: M444_09810.
  Selenate => Adenylyl selenate. ATP + Selenate <=> Diphosphate + Adenylyl selenate (R04929, EC 2.7.7.4). Catalysed by sulfate adenylyltransferase subunit 1: M444_26765; sulfate adenylyltransferase subunit 2: M444_26770.
  Se-Methyl-L-selenocysteine => Methaneselenol. Se-Methyl-L-selenocysteine + H2O <=> Pyruvate + Ammonia + Methaneselenol (R09366, EC 4.4.1.1). Catalysed by cystathionine gamma-lyase: M444_17605.
  L-Selenocysteine => L-Selenocystathionine. O-Phosphorylhomoserine + L-Selenocysteine <=> L-Selenocystathionine + Orthophosphate (R04944, EC 2.5.1.48). Catalysed by cystathionine gamma-synthase: M444_21730.
  Selenohomocysteine => L-Selenomethionine. Selenohomocysteine + 5-Methyltetrahydropteroyltri-L-glutamate <=> L-Selenomethionine + Tetrahydropteroyltri-L-glutamate (R09365, EC 2.1.1.13, 2.1.1.14). Catalysed by 5-methyltetrahydrofolate--homocysteine methyltransferase: M444_08625, M444_36335; 5-methyltetrahydropteroyltriglutamate--homocysteine methyltransferase: M444_26980.
  L-Selenomethionine => Methaneselenol. L-Selenomethionine + H2O <=> Methaneselenol + Ammonia + 2-Oxobutanoate (R04770, EC 4.4.1.1). Catalysed by cystathionine gamma-lyase: M444_17605.
  L-Selenomethionine => Selenomethionyl-tRNA(Met). ATP + L-Selenomethionine + tRNA(Met) <=> AMP + Diphosphate + Selenomethionyl-tRNA(Met) (R04773, EC 6.1.1.10). Catalysed by methionyl-tRNA synthetase: M444_27820.
  L-Selenocysteine => L-Selenocystathionine. O-Succinyl-L-homoserine + L-Selenocysteine <=> L-Selenocystathionine + Succinate (R04946, EC 2.5.1.48). Catalysed by cystathionine gamma-synthase: M444_21730.
  Selenite => Hydrogen selenide. Hydrogen selenide + 3 NADP+ + 3 H2O <=> Selenite + 3 NADPH + 5 H+ (R03596, EC 1.8.1.9). Catalysed by thioredoxin reductase (NADPH): M444_07645, M444_02035, M444_32615, M444_17750.
  Methylselenic acid => Methaneselenol. 2 NADPH + 2 H+ + Methylselenic acid <=> 2 NADP+ + 2 H2O + Methaneselenol (R09372, EC 1.8.1.9). Catalysed by thioredoxin reductase (NADPH): M444_07645, M444_02035, M444_32615, M444_17750.
